AGORA2 Salmonella enterica subsp enterica serovar Enteritidis str 648903 1 6: Arginine and proline metabolism
Organism: Salmonella enterica subsp enterica serovar Enteritidis str 648903 1 6
46 reactions and 70 genes.

1. 1-Pyrroline-4-hydroxy-2-carboxylate aminohydrolase (decyclizing) (1P4H2CBXLAH), EC 3.5.4.22
   1-Pyrroline-4-hydroxy-2-carboxylate + H2O + H+ ⇌ 2,5-Dioxopentanoate + Ammonium  (cytosol)
   Genes: SEEE0316_RS45090
   MetaNetX MNXR93752

2. 5-deoxyadenosine nuclosidase (5DOAN)
   5-Deoxyadenosine + H2O → 5-deoxyribose + Adenine  (cytosol)

3. acetylornithine transaminase (ACOTA), EC 2.6.1.11
   N(2)-acetyl-L-ornithine + 2-Oxoglutarate ⇌ 2-acetamido-5-oxopentanoate + L-glutamate  (cytosol)
   Genes: 984226.3.669_7.peg
   MetaNetX MNXR30610

4. glutamate 5-kinase (GLU5K), EC 2.7.2.11
   ATP + L-glutamate → ADP + L-Glutamate 5-phosphate  (cytosol)
   Genes: 984226.3.4686.peg
   MetaNetX MNXR32778

5. Glutamate-5-semialdehyde dehydrogenase, reversible (G5SDr), EC 1.2.1.41
   L-Glutamate 5-phosphate + H+ + NADPH ⇌ L-Glutamate 5-semialdehyde + NADP+ + phosphate  (cytosol)
   Genes: 984226.3.4685.peg
   MetaNetX MNXR2454

6. ornithine transacetylase (ORNTAC), EC 2.3.1.35
   N(2)-acetyl-L-ornithine + L-glutamate ⇌ N-acetyl-L-glutamate(2-) + Ornithine  (cytosol)
   Genes: 984226.3.670.peg
   MetaNetX MNXR32051

7. acetylglutamate kinase (ACGK), EC 2.7.2.8
   N-acetyl-L-glutamate(2-) + ATP → N-acetyl-L-gamma-glutamyl phosphate(3-) + ADP  (cytosol)
   Genes: (SEEE0316_RS27815 or WP_001068659.1) or (WP_001068659.1 or SEEE0316_RS27815)
   MetaNetX MNXR382

8. L-Arginine:glycine amidinotransferase (ARGAMDTR)
   4-Aminobutanoate + L-arginine ⇌ 4-Guanidinobutanoate + Ornithine  (cytosol)
   Genes: SEEE0316_RS27875 or SEEE0316_RS34445 or WP_000130175.1

9. 4-Guanidinobutanoate amidinohydrolase (4GBTAH)
   4-Guanidinobutanoate + H2O ⇌ 4-Aminobutanoate + Urea  (cytosol)
   Genes: WP_001180689.1 or SEEE0316_RS37065

10. Adenosylmethionine Decarboxylase (ADMDC), EC 4.1.1.50
   S-Adenosyl-L-methionine + H+ → S-Adenosylmethioninamine + CO2  (cytosol)
   Genes: SEEE0316_RS30340
   Rhea 15984; KEGG R00178; MetaNetX MNXR95455

11. allophanate hydrolase (ALPHNH), EC 3.5.1.54
   Allophanate + H2O + 3 H+ → 2 CO2 + 2 Ammonium  (cytosol)
   Genes: SEEE0316_RS33415 and SEEE0316_RS33410
   MetaNetX MNXR81667

12. amidase (AMID), EC 3.5.1.4
   4-Guanidinobutanamide + H2O → 4-Guanidinobutanoate + Ammonium  (cytosol)
   Genes: SEEE0316_RS46515 or SEEE0316_RS46090
   MetaNetX MNXR81677

13. amidase (AMID2), EC 3.5.1.4
   H2O + 2-Phenylacetamide → Ammonium + phenylacetate  (cytosol)
   Genes: SEEE0316_RS46515 or SEEE0316_RS46090
   MetaNetX MNXR81678

14. amidase (AMID4), EC 3.5.1.4
   Acetamide + H2O → Acetate + Ammonium  (cytosol)
   Genes: SEEE0316_RS46090 or SEEE0316_RS46515
   MetaNetX MNXR81680

15. amidase (AMID5), EC 3.5.1.4
   Acrylamide + H2O → acrylate + Ammonium  (cytosol)
   Genes: SEEE0316_RS46090 or SEEE0316_RS46515
   MetaNetX MNXR81681

16. Arginine deiminase (ARGDA), EC 3.5.3.6
   L-arginine + H2O → L-citrulline + Ammonium  (cytosol)
   Genes: (SEEE0316_RS42420 or WP_000410844.1) or (SEEE0316_RS42420 or WP_000410844.1)
   MetaNetX MNXR81722

17. arginine decarboxylase (ARGDC), EC 4.1.1.19
   L-arginine + H+ → agmatinium(2+) + CO2  (cytosol)
   Genes: SEEE0316_RS29675 or SEEE0316_RS35875 or (WP_001278580.1 or WP_000978691.1)
   MetaNetX MNXR778

18. agmatinase (AGMT), EC 3.5.3.11
   agmatinium(2+) + H2O → Putrescine + Urea  (cytosol)
   Genes: SEEE0316_RS35840 or WP_000105553.1
   MetaNetX MNXR558

19. Spermidine:putrescine 4-aminobutyltransferase (PSCNABT)
   Putrescine + Spermidine ⇌ trimethylenediaminium + Homospermidine  (cytosol)
   Genes: SEEE0316_RS41670 or SEEE0316_RS27940 or WP_000197216.1

20. Putrescine:putrescine 4-aminobutyltransferase (ammonia-forming) (PTRCABT)
   2 Putrescine ⇌ Homospermidine + Ammonium  (cytosol)
   Genes: WP_000197216.1 or SEEE0316_RS27940 or SEEE0316_RS41670

21. Putrescine Transaminase (PTRCTA), EC 2.6.1.29
   2-Oxoglutarate + Putrescine → 4-Aminobutanal + L-glutamate  (cytosol)
   Genes: WP_000581213.1 or SEEE0316_RS36515
   MetaNetX MNXR32288

22. Arginine racemase (ARGR)
   L-arginine ⇌ D-arginine  (cytosol)
   Genes: SEEE0316_RS42755 or SEEE0316_RS39680

23. Arginine succinyltransferase (AST), EC 2.3.1.109
   L-arginine + Succinyl-CoA → CoA + H+ + N2-Succinyl-L-arginine  (cytosol)
   Genes: WP_001263889.1 or SEEE0316_RS27020
   MetaNetX MNXR879

24. Succinylarginine dihydrolase (SADH), EC 2.6.1.69
   2 H2O + 2 H+ + N2-Succinyl-L-arginine → CO2 + 2 Ammonium + N2-Succinyl-L-ornithine  (cytosol)
   Genes: (WP_000123938.1 or SEEE0316_RS27010) or (WP_000410844.1 or SEEE0316_RS42420)
   MetaNetX MNXR84149

25. Succinylornithine transaminase (SOTA), EC 2.6.1.81
   2-Oxoglutarate + N2-Succinyl-L-ornithine → L-glutamate + N2-Succinyl-L-glutamate 5-semialdehyde  (cytosol)
   Genes: SEEE0316_RS27025
   MetaNetX MNXR32423

26. Succinylglutamic semialdehyde dehydrogenase (SGSAD), EC 1.2.1.71
   H2O + NAD+ + N2-Succinyl-L-glutamate 5-semialdehyde → 2 H+ + NADH + N2-Succinyl-L-glutamate  (cytosol)
   Genes: SEEE0316_RS27015
   MetaNetX MNXR4831

27. Succinylglutamate desuccinylase (SGDS), EC 3.5.1.96
   H2O + N2-Succinyl-L-glutamate → L-glutamate + Succinate  (cytosol)
   Genes: (SEEE0316_RS27005 or WP_000368441.1) or (WP_000368441.1 or SEEE0316_RS27005)
   MetaNetX MNXR32394

28. Carbamate kinase (CBMKr), EC 2.7.2.2
   ATP + CO2 + Ammonium ⇌ ADP + Carbamoyl phosphate + 2 H+  (cytosol)
   Genes: WP_000428751.1 or SEEE0316_RS42415 or SEEE0316_RS45650 or WP_000855344.1
   MetaNetX MNXR81878

29. N-acetylornithine carbamoyltransferase (ACOCT), EC 2.1.3.9
   N(2)-acetyl-L-ornithine + Carbamoyl phosphate → N-Acetyl-L-citrulline + phosphate  (cytosol)
   Genes: WP_000593035.1 or SEEE0316_RS35830 or WP_000087335.1 or SEEE0316_RS37495 or WP_000098652.1
   MetaNetX MNXR8742

30. Creatinine iminohydrolase (CRTNIH)
   creatinine + H2O + H+ ⇌ N-Methylhydantoin + Ammonium  (cytosol)
   Genes: SEEE0316_RS39140 or WP_001176284.1

31. Diamine oxidase (DAMNO)
   1,5-Diaminopentane + H2O + O2 → 5-Aminopentanal + Hydrogen peroxide + Ammonium  (cytosol)
   Genes: WP_001094307.1

32. L-Erythro-4-Hydroxyglutamate:2-Oxoglutarate Aminotransferase (EHGLAT), EC 2.6.1.1
   2-Oxoglutarate + erythro-4-hydroxy-L-glutamate(1-) → 4-hydroxy-2-oxoglutarate(2-) + L-glutamate  (cytosol)
   Genes: SEEE0316_RS27900 or SEEE0316_RS26235 or WP_000462653.1
   MetaNetX MNXR33771

33. 2-dehydro-3-deoxy-phosphogluconate aldolase (DDPGA), EC 4.1.2.14
   4-hydroxy-2-oxoglutarate(2-) ⇌ glyoxylate + Pyruvate  (cytosol)
   Genes: (SEEE0316_RS32570 and (SEEE0316_RS38055 or SEEE0316_RS32570 or SEEE0316_RS42325)) or (SEEE0316_RS32570 or SEEE0316_RS38055 or SEEE0316_RS42325)
   MetaNetX MNXR1487

34. gamma-glutamyl-gamma aminobutyric acid dehydrogenase (GGGABADr), EC 1.2.1.-
   gamma-glutamyl-gamma-butyraldehyde + H2O + NADP+ ⇌ gamma-glutamyl-gamma aminobutyric acid + 2 H+ + NADPH  (cytosol)
   Genes: SEEE0316_RS41250 or WP_000799940.1 or WP_001289141.1
   MetaNetX MNXR2598

35. Gamma-glutamyl-gamma aminobutyric acid dehydrogenase, NAD (GGGABARr), EC 1.2.1.-
   gamma-glutamyl-gamma-butyraldehyde + H2O + NAD+ ⇌ gamma-glutamyl-gamma aminobutyric acid + 2 H+ + NADH  (cytosol)
   Genes: SEEE0316_RS41250 or WP_001289141.1 or WP_000799940.1
   MetaNetX MNXR85589

36. S-Adenosyl-L-methionine:[myelin-basic-protein]-arginine N-omega methyltransferase (MBPAOMT)
   S-Adenosyl-L-methionine + [Myeline basic protein] L-arginine ⇌ S-Adenosyl-L-homocysteine + H+ + [Myeline basic protein] N(omega)-methyl-L-arginine  (cytosol)
   Genes: WP_000095957.1

37. N-Methylputrescine Hydrolase (MPH)
   H2O + N-methylputrescinium(2+) + O2 → 4-Methylaminobutanal + Hydrogen peroxide + Ammonium  (cytosol)
   Genes: WP_001094307.1

38. methylthioadenosine nucleosidase (MTAN), EC 3.2.2.16
   5-Methylthioadenosine + H2O → 5-Methylthio-D-ribose + Adenine  (cytosol)
   Genes: SEEE0316_RS30130 and SEEE0316_RS30130
   MetaNetX MNXR3638

39. L-ProlineNADP+ 5-oxidoreductase (P5CRyr), EC 1.5.1.2
   NADP+ + L-proline ⇌ 1-Pyrroline-5-carboxylate + 2 H+ + NADPH  (cytosol)
   Genes: SEEE0316_RS44935 or WP_000412192.1
   MetaNetX MNXR7299

40. L-ProlineNAD+ 5-Oxidoreductase (PRO1x), EC 1.5.1.2, 1.5.99.8
   NAD+ + L-proline → 1-Pyrroline-5-carboxylate + 2 H+ + NADH  (cytosol)
   Genes: SEEE0316_RS44935 or WP_000412192.1
   Rhea 14108; KEGG R01248; MetaNetX MNXR102303

41. Proline Dehydrogenase (PROD2), EC 1.5.-.-, 1.5.99.8
   FAD + L-proline → 1-Pyrroline-5-carboxylate + FADH2 + H+  (cytosol)
   Genes: SEEE0316_RS44295
   KEGG R10507; MetaNetX MNXR103187

42. Proline dehydrogenase (trans-4-Hydroxy-L-proline) (PROD3), EC 1.5.99.8
   trans-4-hydroxy-L-proline + FAD ⇌ L-1-Pyrroline-3-hydroxy-5-carboxylate + FADH2 + H+  (cytosol)
   Genes: SEEE0316_RS44295
   MetaNetX MNXR85051

43. Glutathionylspermidine amidase (GSPMDA), EC 3.5.1.78
   Glutathionylspermidine + H2O → Reduced glutathione + Spermidine  (cytosol)
   Genes: SEEE0316_RS36125
   MetaNetX MNXR2822

44. Glutathionylspermidine synthetase (GSPMDS), EC 6.3.1.8
   ATP + Reduced glutathione + Spermidine → ADP + Glutathionylspermidine + H+ + phosphate  (cytosol)
   Genes: WP_000442833.1 or SEEE0316_RS36125
   MetaNetX MNXR2823

45. Spermidine acetyltransferase (SPMDAT1), EC 2.3.1.57
   Acetyl-CoA + Spermidine → N(1)-acetylspermidinium(2+) + CoA + H+  (cytosol)
   Genes: SEEE0316_RS25045 or WP_000199997.1
   MetaNetX MNXR104491

46. Spermidine acetyltransferase (N8) (SPMDAT2), EC 2.3.1.57, 2.6.1.29
   Acetyl-CoA + Spermidine → CoA + H+ + N(8)-acetylspermidinium(2+)  (cytosol)
   Genes: WP_000199997.1 or SEEE0316_RS25045
   MetaNetX MNXR104492